One subsystem of Path2Models BMID000000140691, a genome-scale metabolic model of Rickettsia rickettsii str. Colombia: 5 reactions and 7 genes.
The model assigns no subsystems; reactions are grouped by the KEGG pathway of their KEGG reaction, so a group may be only a fragment of its pathway. Arrows are two-way because the pipeline did not curate directions.

- H(+) + NADH(2-) + oxaloacetate ⇌ NAD(+) + (S)-malate in the intracellular. (S)-malate:NAD+ oxidoreductase (EC 1.1.1.299, 1.1.1.37, 1.1.1.38), encoded by RPL_02920.
- H(+) + CO(2) + reduced ferredoxin + acetyl-CoA(4-) ⇌ CoA + oxidized ferredoxin + pyruvate in the intracellular. pyruvate:ferredoxin 2-oxidoreductase (CoA-acetylating) (EC 1.2.7.-, 1.2.7.1), encoded by RPL_01955 or RPL_01960 or RPL_03910 or RPL_04305 or RPL_06815.
- (6R)-5,10-methylenetetrahydrofolate + H2O + glycine ⇌ L-serine + (6S)-5,6,7,8-tetrahydrofolate in the intracellular. 5,10-Methylenetetrahydrofolate:glycine hydroxymethyltransferase (EC 2.1.2.1), encoded by RPL_06350.
- H2O + glycine + 5,10-methylenetetrahydromethanopterin(3-) ⇌ L-serine + 5,6,7,8-tetrahydromethanopterin(3-) in the intracellular. 5,10-methylenetetrahydromethanopterin:glycine hydroxymethyltransferase (EC 2.1.2.-, 2.1.2.1), encoded by RPL_06350.
- L-serine + glyoxylate ⇌ glycine + 3-hydroxypyruvate in the intracellular. L-Serine:glyoxylate aminotransferase (EC 2.6.1.45), encoded by RPL_06350.

Genes: RPL_02920, RPL_06350, RPL_01955, RPL_01960, RPL_03910, RPL_04305, RPL_06815

Subsystem: Methane metabolism